One subsystem of Gut microbiome atlas model msp_0488, a genome-scale metabolic model of Acidaminococcus massiliensis (metagenomic species pangenome msp_0488): 33 reactions.
The model file names no subsystems; reactions are grouped by the subsystem or pathway that their identifiers have in BiGG, VMH, KEGG or MetaCyc, so a group may be only a fragment of its pathway.

reaction | equation | compartment | EC | gene rule | PMID
Acetyl-CoA:carbon-dioxide ligase (ADP-forming) | ATP + Acetyl-CoA + H2CO3 <=> ADP + Phosphate + H+ + Malonyl-CoA | cytosol | 6.4.1.2 | - | -
malonyl-ACP:[acyl-carrier-protein] transferase | Malonyl-CoA + ACP <=> CoA + Malonyl-acyl-carrierprotein- | cytosol | 2.3.1.0, 2.3.1.39, 2.3.1.85, 2.3.1.86 | - | -
Octanoyl-[acyl-carrier protein]:malonyl-[acyl-carrier-protein] | H+ + Octanoyl-ACP + Malonyl-acyl-carrierprotein- => CO2 + 3-oxodecanoyl-acp + ACP | cytosol | 2.3.1.41, 2.3.1.85, 2.3.1.86, 2.3.1.179, 2.3.1.180 | - | -
(3R)-3-Hydroxydecanoyl-[acyl-carrier-protein]:NADP+ oxidoreductase | NADPH + H+ + 3-oxodecanoyl-acp => NADP + (R)-3-Hydroxydecanoyl-[acyl-carrier protein] | cytosol | 1.1.1.100, 2.3.1.85, 2.3.1.86 | - | -
(3R)-3-Hydroxybutanoyl-[acyl-carrier-protein] hydro-lyase | (R)-3-Hydroxydecanoyl-[acyl-carrier protein] <=> H2O + (2E)-Decenoyl-[acp] | cytosol | 2.3.1.85, 2.3.1.86, 4.2.1.58, 4.2.1.60, 4.2.1.61 | - | -
Decanoyl-[acyl-carrier protein]:malonyl-CoA | NADH + H+ + (2E)-Decenoyl-[acp] => NAD + Decanoyl-ACP | cytosol | 1.3.1.9, 2.3.1.86 | - | -
Decanoyl-[acyl-carrier protein]:malonyl-[acyl-carrier-protein] | H+ + Decanoyl-ACP + Malonyl-acyl-carrierprotein- => CO2 + 3-oxododecanoyl-acp + ACP | cytosol | 2.3.1.41, 2.3.1.85, 2.3.1.86, 2.3.1.179, 2.3.1.180 | - | -
(3R)-3-Hydroxydodecanoyl-[acyl-carrier-protein]:NADP+ oxidoreductase | NADPH + H+ + 3-oxododecanoyl-acp => NADP + D-3-Hydroxydodecanoyl-[acp] | cytosol | 1.1.1.100, 2.3.1.85, 2.3.1.86 | - | -
(3R)-3-Hydroxybutanoyl-[acyl-carrier-protein] hydro-lyase | D-3-Hydroxydodecanoyl-[acp] <=> H2O + (2E)-Dodecenoyl-[acp] | cytosol | 2.3.1.85, 2.3.1.86, 4.2.1.58, 4.2.1.60, 4.2.1.61 | - | -
Dodecanoyl-[acyl-carrier protein]:malonyl-CoA | NADH + H+ + (2E)-Dodecenoyl-[acp] => NAD + Dodecanoyl-ACP | cytosol | 1.3.1.9, 2.3.1.86 | - | -
dodecanoyl-[acyl-carrier-protein]:malonyl-[acyl-carrier-protein] | H+ + Dodecanoyl-ACP + Malonyl-acyl-carrierprotein- => CO2 + 3-oxotetradecanoyl-acp + ACP | cytosol | 2.3.1.41, 2.3.1.85, 2.3.1.86, 2.3.1.179, 2.3.1.180 | - | -
(3R)-3-Hydroxytetradecanoyl-[acyl-carrier-protein]:NADP+ | NADPH + H+ + 3-oxotetradecanoyl-acp => NADP + HMA | cytosol | 1.1.1.100, 2.3.1.85, 2.3.1.86 | - | -
(3R)-3-Hydroxypalmitoyl-[acyl-carrier-protein] hydro-lyase | HMA <=> H2O + (2E)-Tetradecenoyl-[acp] | cytosol | 2.3.1.85, 2.3.1.86, 4.2.1.61 | - | -
Tetradecanoyl-[acyl-carrier protein]:malonyl-CoA | NADH + H+ + (2E)-Tetradecenoyl-[acp] => NAD + Myristoyl-ACP | cytosol | 1.3.1.9, 2.3.1.86 | - | -
Tetradecanoyl-[acyl-carrier protein]:malonyl-[acyl-carrier-protein] | H+ + Myristoyl-ACP + Malonyl-acyl-carrierprotein- => CO2 + 3-oxohexadecanoyl-acp + ACP | cytosol | 2.3.1.41, 2.3.1.85, 2.3.1.86, 2.3.1.179, 2.3.1.180 | - | -
(3R)-3-Hydroxypalmitoyl-[acyl-carrier-protein]:NADP+ oxidoreductase | NADPH + H+ + 3-oxohexadecanoyl-acp => NADP + R-3-hydroxypalmitoyl-acyl-carrierprotein- | cytosol | 1.1.1.100, 2.3.1.85, 2.3.1.86 | - | -
(3R)-3-Hydroxypalmitoyl-[acyl-carrier-protein] hydro-lyase | R-3-hydroxypalmitoyl-acyl-carrierprotein- <=> H2O + (2E)-Hexadecenoyl-[acp] | cytosol | 2.3.1.85, 2.3.1.86, 4.2.1.61 | - | -
Hexadecanoyl-[acyl-carrier protein]:malonyl-CoA | NADH + H+ + (2E)-Hexadecenoyl-[acp] => NAD + hexadecanoyl-acp | cytosol | 1.3.1.9, 2.3.1.86 | - | -
butyryl-[acyl-carrier protein]:malonyl-[acyl-carrier-protein] | H+ + Butyryl-ACP + Malonyl-acyl-carrierprotein- => CO2 + 3-Oxohexanoyl-[acp] + ACP | cytosol | 2.3.1.41, 2.3.1.85, 2.3.1.86, 2.3.1.179, 2.3.1.180 | - | -
(3R)-3-Hydroxyhexanoyl-[acyl-carrier-protein]:NADP+ oxidoreductase | NADPH + H+ + 3-Oxohexanoyl-[acp] => NADP + D-3-Hydroxyhexanoyl-[acp] | cytosol | 1.1.1.100, 2.3.1.85, 2.3.1.86 | - | -
(3R)-3-Hydroxybutanoyl-[acyl-carrier-protein] hydro-lyase | D-3-Hydroxyhexanoyl-[acp] <=> H2O + (2E)-Hexenoyl-[acp] | cytosol | 2.3.1.85, 2.3.1.86, 4.2.1.58 | - | -
Hexanoyl-[acyl-carrier protein]:malonyl-CoA | NADH + H+ + (2E)-Hexenoyl-[acp] => NAD + Hexanoyl-ACP | cytosol | 1.3.1.9, 2.3.1.86 | - | -
hexanoyl-[acyl-carrier protein]:malonyl-[acyl-carrier-protein] | H+ + Hexanoyl-ACP + Malonyl-acyl-carrierprotein- => CO2 + 3-oxooctanoyl-acp + ACP | cytosol | 2.3.1.41, 2.3.1.85, 2.3.1.86, 2.3.1.179, 2.3.1.180 | - | -
(3R)-3-Hydroxyoctanoyl-[acyl-carrier-protein]:NADP+ oxidoreductase | NADPH + H+ + 3-oxooctanoyl-acp => NADP + (R)-3-Hydroxyoctanoyl-[acyl-carrier protein] | cytosol | 1.1.1.100, 2.3.1.85, 2.3.1.86 | - | -
(3R)-3-Hydroxybutanoyl-[acyl-carrier-protein] hydro-lyase | (R)-3-Hydroxyoctanoyl-[acyl-carrier protein] <=> H2O + (2E)-Octenoyl-[acp] | cytosol | 2.3.1.85, 2.3.1.86, 4.2.1.58, 4.2.1.59, 4.2.1.61 | - | -
Octanoyl-[acyl-carrier protein]:malonyl-CoA | NADH + H+ + (2E)-Octenoyl-[acp] => NAD + Octanoyl-ACP | cytosol | 1.3.1.9, 2.3.1.86 | - | -
Acyl-[acyl-carrier-protein]:malonyl-[acyl-carrier-protein] | H+ + Malonyl-acyl-carrierprotein- + Acetyl-ACP => CO2 + Acetoacetyl-ACP + ACP | cytosol | 2.3.1.41, 2.3.1.85, 2.3.1.86, 2.3.1.179, 2.3.1.180 | - | -
(3R)-3-Hydroxybutanoyl-[acyl-carrier protein]:NADP+ oxidoreductase | NADP + (R)-3-Hydroxybutanoyl-[acyl-carrier protein] <=> NADPH + H+ + Acetoacetyl-ACP | cytosol | 1.1.1.100, 2.3.1.85, 2.3.1.86 | - | -
Palmitate:CoA ligase (AMP-forming) | ATP + CoA + H+ + Palmitate => PPi + AMP + Palmitoyl-CoA | cytosol | 6.2.1.3 | - | -
(3R)-3-Hydroxybutanoyl-[acyl-carrier-protein] hydro-lyase | (R)-3-Hydroxybutanoyl-[acyl-carrier protein] <=> H2O + But-2-enoyl-[acyl-carrier protein] | cytosol | 4.2.1.58 | - | -
Butyryl-[acyl-carrier protein]:malonyl-CoA | NADH + H+ + But-2-enoyl-[acyl-carrier protein] => NAD + Butyryl-ACP | cytosol | 1.3.1.9, 2.3.1.86 | - | -
3oxoacyl-acp reductase (c18:0) | NADPH + H+ + 3-Oxostearoyl-[acp] => NADP + 3-Hydroxystearoyl-[acp] | cytosol | 1.1.1.100 | - | -
rxn07579 | NADH + H+ + (2E)-Octadecenoyl-[acp] => NAD + Stearoyl-[acyl-carrier protein] | cytosol | 1.3.1.- | - | -

Subsystem: Fatty acid biosynthesis